SRR9275541.asm1 (Gibbons-Lab/2021_microbiome_course_data): Arginine and proline metabolism
Organism: an organism or community that the file does not name
40 reactions and 23 genes.
The model file names no subsystems; reactions are grouped by the subsystem or pathway that their identifiers have in BiGG, VMH, KEGG or MetaCyc, so a group may be only a fragment of its pathway.

1. Acetylglutamate kinase (ACGK), EC 2.7.2.8
   N-Acetyl-L-glutamate + ATP → N-Acetyl-L-glutamyl 5-phosphate + ADP  (cytosol)
   Genes: k141_68_63

2. N-acetyl-g-glutamyl-phosphate reductase (AGPR), EC 1.2.1.38
   N-Acetyl-L-glutamate 5-semialdehyde + NADP+ + Phosphate ⇌ N-Acetyl-L-glutamyl 5-phosphate + H+ + NADPH  (cytosol)
   Genes: k141_199_26

3. Acetylornithine transaminase (ACOTA), EC 2.6.1.11
   N2-Acetyl-L-ornithine + 2-Oxoglutarate ⇌ N-Acetyl-L-glutamate 5-semialdehyde + L-Glutamate  (cytosol)
   Genes: k141_101_138 or k141_199_25

4. Glutamate 5-kinase (GLU5K), EC 2.7.2.11
   ATP + L-Glutamate → ADP + L-Glutamate 5-phosphate  (cytosol)
   Genes: k141_184_5 or k141_184_6

5. Glutamate-5-semialdehyde dehydrogenase (G5SD), EC 1.2.1.41
   L-Glutamate 5-phosphate + H+ + NADPH → L-Glutamate 5-semialdehyde + NADP+ + Phosphate  (cytosol)
   Genes: k141_184_6

6. L-glutamate 5-semialdehyde dehydratase (spontaneous) (G5SADs)
   L-Glutamate 5-semialdehyde → 1-Pyrroline-5-carboxylate + H2O + H+  (cytosol)
   Genes: none (spontaneous)

7. 1-pyrroline-5-carboxylate dehydrogenase (P5CD), EC 1.2.1.88, 1.5.1.12
   1-Pyrroline-5-carboxylate + 2 H2O + NAD+ → L-Glutamate + H+ + NADH  (cytosol)
   Genes: k141_164_31

8. Ornithine transaminase (ORNTA), EC 2.6.1.13
   2-Oxoglutarate + Ornithine ⇌ L-Glutamate 5-semialdehyde + L-Glutamate  (cytosol)
   Genes: k141_101_138 or k141_199_25

9. Pyrroline-5-carboxylate reductase (P5CR), EC 1.5.1.2
   1-Pyrroline-5-carboxylate + 2 H+ + NADPH → NADP+ + L-Proline  (cytosol)
   Genes: k141_199_24

10. Proline dehydrogenase (PROD2), EC 1.5.-.-, 1.5.99.8
   FAD + L-Proline → 1-Pyrroline-5-carboxylate + FADH2 + H+  (cytosol)
   Genes: k141_164_31

11. Pyrroline-5-carboxylate reductase(nadh) (P5CRx), EC 1.5.1.2, 1.5.99.8
   1-Pyrroline-5-carboxylate + 2 H+ + NADH → NAD+ + L-Proline  (cytosol)
   Genes: k141_199_24

12. Proline dehydrogenase (q8) (PROD3)
   L-Proline + Ubiquinone-8 → 1-Pyrroline-5-carboxylate + H+ + Ubiquinol-8  (cytosol)
   Genes: k141_164_31

13. Glutamate 5 semialdehyde dehydrogenase (G5SD2), EC 1.2.1.41
   L-Glutamate 5-phosphate + H+ + NADH → L-Glutamate 5-semialdehyde + NAD+ + Phosphate  (cytosol)
   Genes: k141_184_6

14. Adenosylmethionine decarboxylase (ADMDC), EC 4.1.1.50
   S-Adenosyl-L-methionine + H+ → S-Adenosylmethioninamine + CO2  (cytosol)

15. Spermidine synthase (SPMS), EC 2.5.1.16
   S-Adenosylmethioninamine + Putrescine → 5-Methylthioadenosine + H+ + Spermidine  (cytosol)

16. Methylthioadenosine nucleosidase (MTAN), EC 3.2.2.16, 3.2.2.9
   5-Methylthioadenosine + H2O → 5-Methylthio-D-ribose + Adenine  (cytosol)
   Genes: k141_159_209

17. 5-methylthioribose kinase (MTRK), EC 2.7.1.100
   5-Methylthio-D-ribose + ATP → 5-Methylthio-5-deoxy-D-ribose 1-phosphate + ADP + H+  (cytosol)

18. 5-methylthioribose-1-phosphate isomerase (MTRI), EC 5.3.1.23
   5-Methylthio-5-deoxy-D-ribose 1-phosphate ⇌ 5-Methylthio-5-deoxy-D-ribulose 1-phosphate  (cytosol)

19. 5-Methylthio-5-deoxy-D-ribulose 1-phosphate dehydratase (MDRPD), EC 4.2.1.109
   5-Methylthio-5-deoxy-D-ribulose 1-phosphate → 2,3-diketo-5-methylthio-1-phosphopentane + H2O  (cytosol)

20. Aminopeptidase (pro-gly) (AMPTASEPG)
   H2O + L-Prolinylglycine → Glycine + L-Proline  (cytosol)
   Genes: k141_67_33 or k141_79_247

21. Arginine decarboxylase (ARGDCpp), EC 4.1.1.19
   L-Arginine + H+ → Agmatine + CO2  (periplasm)
   Genes: k141_68_64

22. Carbamoyl-phosphate synthase (glutamine-hydrolysing) (CBPS), EC 6.3.5.5
   2 ATP + L-Glutamine + H2O + Bicarbonate → 2 ADP + Carbamoyl phosphate + L-Glutamate + 2 H+ + Phosphate  (cytosol)
   Genes: k141_158_161 or k141_158_162 or k141_29_36 or (k141_158_161 and k141_158_162) or (k141_158_162 and k141_29_36)

23. Ornithine carbamoyltransferase (OCBT), EC 2.1.3.3
   Carbamoyl phosphate + Ornithine ⇌ L-Citrulline + H+ + Phosphate  (cytosol)
   Genes: k141_184_7

24. Argininosuccinate synthase (ARGSS), EC 6.3.4.5
   L-Aspartate + ATP + L-Citrulline → AMP + N(omega)-(L-Arginino)succinate + H+ + Diphosphate  (cytosol)
   Genes: k141_159_286 or k141_199_27

25. Argininosuccinate lyase (ARGSL), EC 4.3.2.1
   N(omega)-(L-Arginino)succinate ⇌ L-Arginine + Fumarate  (cytosol)
   Genes: k141_159_286

26. Arginine decarboxylase (ARGDC), EC 4.1.1.19
   L-Arginine + H+ → Agmatine + CO2  (cytosol)
   Genes: k141_68_64

27. L Arginine pyruvate transaminase (ARUH), EC 2.6.1.84
   L-Arginine + Pyruvate ⇌ 2-Oxoarginine + L-Alanine  (cytosol)
   Genes: k141_181_21

28. Putrescine Transaminase (PTRCTA), EC 2.6.1.29, 2.6.1.82
   2-Oxoglutarate + Putrescine → 4-Aminobutanal + L-Glutamate  (cytosol)
   Genes: k141_201_35

29. Aminobutyraldehyde dehydrogenase (ABUTD), EC 1.2.1.-, 1.2.1.19, 1.2.1.3
   4-Aminobutanal + H2O + NAD+ → 4-Aminobutanoate + 2 H+ + NADH  (cytosol)
   Genes: k141_79_117

30. 4-aminobutyrate transaminase (ABTA), EC 2.6.1.19
   4-Aminobutanoate + 2-Oxoglutarate → L-Glutamate + Succinic semialdehyde  (cytosol)
   Genes: k141_101_138 or k141_201_35

31. Succinate-semialdehyde dehydrogenase (NAD) (SSALx), EC 1.2.1.16, 1.2.1.24
   H2O + NAD+ + Succinic semialdehyde → 2 H+ + NADH + Succinate  (cytosol)
   Genes: k141_79_117

32. Succinate-semialdehyde dehydrogenase (NADP) (SSALy), EC 1.2.1.16, 1.2.1.79
   H2O + NADP+ + Succinic semialdehyde → 2 H+ + NADPH + Succinate  (cytosol)
   Genes: k141_164_31 or k141_79_117

33. L erythro 4 Hydroxyglutamate2 oxoglutarate aminotransferase (EHGLAT), EC 2.6.1.23
   2-Oxoglutarate + L erythro 4 Hydroxyglutamate → 4 Hydroxy 2 oxoglutarate + L-Glutamate  (cytosol)
   Genes: k141_158_21 or k141_163_49 or k141_181_21

34. L hydroxyproline reductase  NAD (HPROa), EC 1.5.1.12, 1.5.1.2
   L 1 Pyrroline 3 hydroxy 5 carboxylate + 2 H+ + NADH → Trans 4 Hydroxy L proline + NAD+  (cytosol)
   Genes: k141_199_24

35. L hydroxyproline reductase  NADP (HPROb), EC 1.5.1.12, 1.5.1.2
   L 1 Pyrroline 3 hydroxy 5 carboxylate + 2 H+ + NADPH ⇌ Trans 4 Hydroxy L proline + NADP+  (cytosol)
   Genes: k141_199_24

36. Trans-4-Hydroxy-L-proline:NAD+ 5-oxidoreductase Arginine and proline metabolism EC:1.5.1.2 (HPROx), EC 1.5.1.12
   Trans 4 Hydroxy L proline + NAD+ ⇌ L 1 Pyrroline 3 hydroxy 5 carboxylate + 2 H+ + NADH  (cytosol)
   Genes: k141_164_31 or k141_199_24

37. L-1-pyrroline-3-hydroxy-5-carboxylate dehydrogenase (PHCD), EC 1.2.1.88, 1.5.1.12
   L 1 Pyrroline 3 hydroxy 5 carboxylate + 2 H2O + NAD+ → L erythro 4 Hydroxyglutamate + H+ + NADH  (cytosol)
   Genes: k141_164_31

38. PY5CCR
   L 1 Pyrroline 3 hydroxy 5 carboxylate + NADH + 2 H+ → Trans 4 Hydroxy L proline + NAD+  (cytosol)
   Genes: k141_199_24

39. PY5CCR2
   L 1 Pyrroline 3 hydroxy 5 carboxylate + NADPH + 2 H+ → Trans 4 Hydroxy L proline + NADP+  (cytosol)
   Genes: k141_199_24

40. PY5CDHE
   L 1 Pyrroline 3 hydroxy 5 carboxylate + 2 H2O + NADP+ → L erythro 4 Hydroxyglutamate + H+ + NADPH  (cytosol)
   Genes: k141_164_31

Genes: k141_101_138, k141_201_35, k141_79_117, k141_68_63, k141_199_25, k141_199_26, k141_67_33, k141_79_247, k141_68_64, k141_159_286, k141_199_27, k141_181_21, k141_158_161, k141_158_162, k141_29_36, k141_158_21, k141_163_49, k141_184_6, k141_184_5, k141_199_24, k141_164_31, k141_159_209, k141_184_7